One subsystem of AGORA2 Yersinia enterocolitica subsp palearctica Y11, a genome-scale metabolic model of Yersinia enterocolitica subsp palearctica Y11, version 2.01: 9 reactions and 1 gene.

- O2 [periplasm] + R788 (Fostamatinib) [periplasm] => Carbon dioxide [periplasm] + proton [cytosol] + hydrogenphosphate [cytosol] + R406 [periplasm]. Glycerone Phosphate Phosphohydrolase (Fostamatinib), periplasmatic, no gene assigned.
- 4 proton [cytosol] + 0.5 O2 [cytosol] + Ubiquinol-8 [cytosol] => Water [cytosol] + 4 proton [periplasm] + Ubiquinone-8 [cytosol]. Cytochrome Cbb3 oxidase (Ubiquinol), periplasmatic, no gene assigned.
- 5-Fluorocytosine + Water + proton => 5-Fluorouracil + Ammonium in the cytosol. Cytosine Deaminase (5-Fluorocytosine), encoded by 930944.6.3231.peg.
- Water + Lactulose => D-Fructose + D-Galactose in the periplasm. B-Galactosidase (Lactulose), Extracellular, periplasmatic, no gene assigned.
- ATP [cytosol] + Water [cytosol] + potassium [periplasm] => ADP [cytosol] + proton [periplasm] + potassium [cytosol] + hydrogenphosphate [cytosol]. H+/K+ Gastric/Non-Gastric P-ATPase And ABC ATPase, periplasmatic (EC 3.6.3.10, 3.6.3.12), no gene assigned.
- 2 Water + Kestose (2 fru, 1 glc inulin-type fructo-oligosaccharide) => 2 D-Fructose + D-glucose in the periplasm. Beta-2-1 fructan degradation, extracellular, periplasmatic, no gene assigned.
- 4 Water + Kestopentaose (4 fru, 1 glc inulin-type fructo-oligosaccharide) => 4 D-Fructose + D-glucose in the periplasm. Beta-2-1 fructan degradation, extracellular, periplasmatic, no gene assigned.
- 3 Water + Kestotetraose (3 fru, 1 glc inulin-type fructo-oligosaccharide) => 3 D-Fructose + D-glucose in the periplasm. Beta-2-1 fructan degradation, extracellular, periplasmatic, no gene assigned.
- 2 proton [periplasm] + Nicotinamide adenine dinucleotide - reduced [cytosol] + Nicotinamide adenine dinucleotide phosphate [cytosol] => 2 proton [cytosol] + Nicotinamide adenine dinucleotide [cytosol] + Nicotinamide adenine dinucleotide phosphate - reduced [cytosol]. NAD(P) transhydrogenase, periplasmatic (EC 1.6.1.1), no gene assigned.

Subsystem: Drug metabolism